Path2Models BMID000000142092: Riboflavin metabolism
Organism: Haloquadratum walsbyi (strain DSM 16854 / JCM 12705 / C23)
8 reactions and 6 genes.
The model assigns no subsystems; reactions are grouped by the KEGG pathway of their KEGG reaction, so a group may be only a fragment of its pathway. Arrows are two-way because the pipeline did not curate directions.

reaction | equation | compartment | EC | gene rule | PMID
MNXR57281_i: CTP:riboflavin 5'-phosphotransferase | H(+) + CDP + flavin mononucleotide <=> riboflavin + CTP(3-) | intracellular | 2.7.1.161 | HQRW_RS12530 | -
MNXR4584_i: 6,7-Dimethyl-8-(1-D-ribityl)lumazine:6,7-dimethyl-8-(1-D-ribityl)lumazine 2,3-butanediyltransferase | H(+) + riboflavin + 5-amino-6-(D-ribitylamino)uracil <=> H(+) + 2 6,7-dimethyl-8-(1-D-ribityl)lumazine | intracellular | 2.5.1.9 | HQRW_RS02195 | -
MNXR55878_i: 5-amino-6-(D-ribitylamino)uracil butanedionetransferase | H(+) + 6,7-dimethyl-8-(1-D-ribityl)lumazine + 2 H2O + phosphate <=> H(+) + 1-deoxy-L-glycero-tetrulose 4-phosphate + 5-amino-6-(D-ribitylamino)uracil | intracellular | 2.5.1.78, 2.5.1.9 | ribH | -
MNXR55201_i: D-ribulose 5-phosphate formate-lyase (L-3,4-dihydroxybutan-2-one 4-phosphate-forming) | H(+) + 1-deoxy-L-glycero-tetrulose 4-phosphate + formate <=> D-ribulose 5-phosphate(2-) | intracellular | 4.1.99.12 | ribB | -
MNXR55877_i: ATP:riboflavin 5'-phosphotransferase | H(+) + flavin mononucleotide + ADP <=> riboflavin + ATP | intracellular | 2.7.1.26 | HQRW_RS12530 | -
MNXR1792_i: 2,5-diamino-6-(5-phospho-D-ribitylamino)pyrimidin-4(3H)-one:NAD+ 1'-oxidoreductase | H(+) + NADH(2-) + 2,5-diamino-4-hydroxy-6-(5-phosphonatoribosylamino)pyrimidine(3-) <=> 2,5-diamino-6-(1-D-ribitylamino)pyrimidin-4(3H)-one 5'-phosphate + NAD(+) | intracellular | 1.1.1.302 | HQRW_RS08020 | -
MNXR1793_i: 2,5-diamino-6-(5-phospho-D-ribitylamino)pyrimidin-4(3H)-one:NADP+ 1'-oxidoreductase | H(+) + NADPH + 2,5-diamino-4-hydroxy-6-(5-phosphonatoribosylamino)pyrimidine(3-) <=> 2,5-diamino-6-(1-D-ribitylamino)pyrimidin-4(3H)-one 5'-phosphate + NADP(+) | intracellular | 1.1.1.302 | HQRW_RS08020 | -
MNXR57056_i: GTP 8,9-hydrolase (phosphate-forming) | 3 H2O + GTP <=> 2 H(+) + 2-amino-5-formylamino-6-(1-D-ribosylamino)pyrimidin-4(3H)-one 5'-phosphate + 2 phosphate | intracellular | 3.5.4.29 | HQRW_RS07660 | -

Genes: ribB, ribH, HQRW_RS02195, HQRW_RS12530, HQRW_RS08020, HQRW_RS07660